N-glycan metabolism in Homo sapiens
Subsystem of Naive_SpecificModel_matlab (HelikarLab/COMO), a genome-scale metabolic model of Homo sapiens. It holds 3 reactions and 3 genes.

1. (2E, 6E)-Farnesyl Diphosphate Synthase, EC 2.5.1.10
   Diphosphate + Trans,Trans,Cis-Geranylgeranyl Diphosphate <-> Dimethylallyl Diphosphate + Farnesyl Diphosphate  (cytoplasm)
   Genes: GGPS1 or FDPS

2. HMR 7255
   Dehydrodolichol Diphosphate, Human Liver Homolog + 20 H+ -> Dolichol Diphosphate, Human Liver Homolog  (cytoplasm)

3. HMR 7328, EC 2.4.1.155
   ((N-Acetyl-D-Glucosaminyl)5-(Alpha-D-Mannosyl)2-Beta-D-Mannosyl-Diacetylchitobiosyl)-L-Asparagine (Protein) + Uridine-5'-Diphosphate-N-Acetyl-Alpha-D-Glucosamine -> (GlcNAc)6 (Man)3 (Asn)1 + H+ + Uridine Diphosphate  (Golgi)
   Genes: MGAT5

Genes: GGPS1, FDPS, MGAT5